One subsystem of iRC1080_updated (Total-RD/BioModTool), a genome-scale metabolic model of an organism or community that the file does not name: 23 reactions and 15 genes.

- alpha-Carotene + H+ + NADPH + O2 -> H2O + NADP+ + Zeinoxanthin in the thylakoid Lumen. alpha-carotene hydroxylase (zeinoxanthin forming) (EC 1.14.99), encoded by CRv4_Au5.s17.g7679.t1 or CRv4_Au5.s2.g9059.t1.
- H+ + NADPH + O2 + Zeinoxanthin -> H2O + Lutein + NADP+ in the thylakoid Lumen. zeinoxanthin hydroxylase (EC 1.14.99.45), encoded by CRv4_Au5.s1.g1522.t1 or CRv4_Au5.s1.g2309.t1 or CRv4_Au5.s15.g5977.t1 or CRv4_Au5.s8.g14924.t1.
- H+ + Lutein + NADPH + O2 <-> H2O + Loroxanthin + NADP+ in the thylakoid Lumen. lutein hydroxylase, no gene assigned.
- alpha-Carotene + H+ + NADPH + O2 -> alpha-Cryptoxanthin + H2O + NADP+ in the thylakoid Lumen. alpha-carotene hydroxylase (alpha-cryptoxanthin forming) (EC 1.14.99), encoded by CRv4_Au5.s1.g1522.t1 or CRv4_Au5.s1.g2309.t1 or CRv4_Au5.s15.g5977.t1 or CRv4_Au5.s8.g14924.t1.
- alpha-Cryptoxanthin + H+ + NADPH + O2 -> H2O + Lutein + NADP+ in the thylakoid Lumen. cryptoxanthin hydroxylase (EC 1.14.99.45), no gene assigned.
- gamma-Carotene <-> beta-Carotene in the thylakoid Lumen. lycopene cyclase (beta-carotene producing) (EC 5.5.1.19), encoded by CRv4_Au5.s41.g11880.t1.
- beta-Carotene + H+ + NADPH + O2 <-> beta-Cryptoxanthin + H2O + NADP+ in the thylakoid Lumen. beta-carotene hydroxylase, encoded by CRv4_Au5.s17.g7679.t1 or CRv4_Au5.s2.g9059.t1.
- beta-Cryptoxanthin + H+ + NADPH + O2 <-> H2O + NADP+ + Zeaxanthin in the thylakoid Lumen. beta-Cryptoxanthin hydroxylase, encoded by CRv4_Au5.s17.g7679.t1 or CRv4_Au5.s2.g9059.t1.
- Antheraxanthin + Ascorbate <-> Dehydroascorbate + H2O + Zeaxanthin in the thylakoid Lumen. antheraxanthin:ascorbate oxidoreductase (EC 1.23.5.1), encoded by CRv4_Au5.s2.g9254.t1.
- Ascorbate + Violaxanthin <-> Antheraxanthin + Dehydroascorbate + H2O in the thylakoid Lumen. violaxanthin:ascorbate oxidoreductase (EC 1.23.5.1), encoded by CRv4_Au5.s2.g9254.t1.
- Antheraxanthin + H+ + NADPH + O2 -> H2O + NADP+ + Violaxanthin in the thylakoid Lumen. antheraxanthin,NADH:oxygen oxidoreductase (EC 1.14.13.90), encoded by CRv4_Au5.s2.g8454.t1.
- Violaxanthin <-> Neoxanthin in the thylakoid Lumen. neoxanthin synthase (EC 5.3.99.9), no gene assigned.
- H+ + NADPH + O2 + Zeaxanthin -> Antheraxanthin + H2O + NADP+ in the thylakoid Lumen. zeaxanthin,NADH:oxygen oxidoreductase (EC 1.14.13.90), encoded by CRv4_Au5.s2.g8454.t1.
- beta-Carotene + Reduced ferredoxin + O2 <-> Echinenone + Oxidized ferredoxin + 2 H+ + H2O in the thylakoid Lumen. beta-carotene ketolase, encoded by CRv4_Au5.s14.g5591.t1 and CRv4_Au5.s4.g11573.t1.
- 2 Geranylgeranyl diphosphate -> 2 H+ + Phytoene + 2 Diphosphate in the chloroplast. phytoene synthase, encoded by CRv4_Au5.s11.g2516.t1.
- Phytoene + oxidized plastoquinone <-> Phytofluene + reduced plastoquinone in the chloroplast. phytoene desaturase (1), encoded by CRv4_Au5.s12.g3267.t1.
- Phytofluene + oxidized plastoquinone <-> reduced plastoquinone + zeta-Carotene in the chloroplast. phytoene desaturase (2), encoded by CRv4_Au5.s12.g3267.t1.
- Neurosporene + O2 + reduced plastoquinone <-> 2 H2O + Lycopene + oxidized plastoquinone in the chloroplast. Neurosporene oxidoreductase, encoded by CRv4_Au5.s7.g13718.t1.
- Lycopene <-> delta-Carotene in the chloroplast. lycopene cyclase (delta-carotene producing) (EC 5.5.1.18), encoded by CRv4_Au5.s6.g12748.t1.
- delta-Carotene <-> alpha-Carotene in the chloroplast. lycopene cyclase (alpha-carotene producing) (EC 5.5.1.19), encoded by CRv4_Au5.s41.g11880.t1.
- delta-Carotene <-> epsilon-Carotene in the chloroplast. lycopene cyclase (epsilon-carotene producing) (EC 5.5.1.18), encoded by CRv4_Au5.s6.g12748.t1.
- Lycopene <-> gamma-Carotene in the chloroplast. lycopene cyclase (gamma-carotene producing) (EC 5.5.1.19), encoded by CRv4_Au5.s41.g11880.t1.
- O2 + reduced plastoquinone + zeta-Carotene <-> 2 H2O + Neurosporene + oxidized plastoquinone in the chloroplast. zeta-carotene desaturase, encoded by CRv4_Au5.s7.g13718.t1.

Subsystem: Carotenoid biosynthesis